Reactions with no subsystem in Staphylococcus aureus subsp aureus USA300 TCH959
Subsystem of AGORA2 Staphylococcus aureus subsp aureus USA300 TCH959, a genome-scale metabolic model of Staphylococcus aureus subsp aureus USA300 TCH959, version 2.01. It holds 14 reactions and 22 genes.

1. ATP synthase (four protons for one ATP), EC 3.6.3.14
   ADP [cytosol] + 4 H+ [extracellular space] + phosphate [cytosol] => ATP [cytosol] + H2O [cytosol] + 3 H+ [cytosol]
   Genes: HMPREF0776_RS13660 and HMPREF0776_RS13675 and HMPREF0776_RS13680 and unknown genes and HMPREF0776_RS13665 and HMPREF0776_RS13670

2. cytochrome oxidase bd (ubiquinol-8: 2 protons), EC 1.10.3.14
   2 H+ [cytosol] + 0.5 O2 [cytosol] + Ubiquinol-8 [cytosol] => H2O [cytosol] + 2 H+ [extracellular space] + Ubiquinone-8 [cytosol]
   Genes: (HMPREF0776_RS02940 and HMPREF0776_RS02935) or unknown genes and HMPREF0776_RS03265 and unknown gene) or (HMPREF0776_RS01005 and HMPREF0776_RS02800 and HMPREF0776_RS02790 and HMPREF0776_RS01000 and HMPREF0776_RS02805 and HMPREF0776_RS02795)

3. hydrogenase (ubiquinone-8: 2 protons), EC 1.12.99.6
   Hydrogen [cytosol] + 2 H+ [cytosol] + Ubiquinone-8 [cytosol] => 2 H+ [extracellular space] + Ubiquinol-8 [cytosol]
   Genes: unknown genes and HMPREF0776_RS02935 and unknown genes

4. NADH dehydrogenase (ubiquinone-8 ), EC 1.6.5.3
   H+ + NADH + Ubiquinone-8 => NAD+ + Ubiquinol-8  (cytosol)
   Genes: (HMPREF0776_RS02205 or HMPREF0776_RS02190) or HMPREF0776_RS12080

5. Nitrate reductase (Ubiquinol-8), EC 1.7.99.4
   2 H+ [cytosol] + Nitrate [cytosol] + Ubiquinol-8 [cytosol] => H2O [cytosol] + 2 H+ [extracellular space] + Nitrite [cytosol] + Ubiquinone-8 [cytosol]
   Genes: HMPREF0776_RS08435 and HMPREF0776_RS08425 and unknown gene and HMPREF0776_RS08430

6. nitrite Reductase (NADH), EC 1.7.1.15
   5 H+ + 3 NADH + Nitrite => 2 H2O + 3 NAD+ + Ammonium  (cytosol)
   Genes: unknown gene and HMPREF0776_RS08455 and HMPREF0776_RS08450

7. Nitrite reductase (NADP), EC 1.7.1.4
   5 H+ + 3 NADPH + Nitrite => 2 H2O + 3 NADP+ + Ammonium  (cytosol)
   Genes: HMPREF0776_RS08455 or HMPREF0776_RS08450

8. cytochrome oxidase bd (menaquinol-8: 2 protons), EC 1.10.3.12
   2 H+ [cytosol] + Menaquinol 8 [cytosol] + 0.5 O2 [cytosol] => H2O [cytosol] + 2 H+ [extracellular space] + Menaquinone 8 [cytosol]
   Genes: HMPREF0776_RS02935 or HMPREF0776_RS02940 or HMPREF0776_RS03265

9. NADH dehydrogenase (menaquinone-8 & 0 protons), EC 1.6.5.3
   H+ + Menaquinone 8 + NADH => Menaquinol 8 + NAD+  (cytosol)
   Genes: (HMPREF0776_RS02205 or HMPREF0776_RS02190) or HMPREF0776_RS12080

10. Nitrate reductase (Menaquinol-8), EC 1.7.99.4
   2 H+ [cytosol] + Menaquinol 8 [cytosol] + Nitrate [cytosol] => H2O [cytosol] + 2 H+ [extracellular space] + Menaquinone 8 [cytosol] + Nitrite [cytosol]
   Genes: HMPREF0776_RS08455 or (HMPREF0776_RS08430 and unknown gene and HMPREF0776_RS08425 and HMPREF0776_RS08435)

11. bio1
   0.0079397 10-Formyltetrahydrofolate + 0.0079397 2-Demethylmenaquinone 8 + 0.0079397 5-Methyltetrahydrofolate + 0.0079397 acyl carrier protein + 0.0018061 Peptidoglycan polymer (n subunits) + 0.0079397 Adenosylcobalamin + 0.0018061 Anteisoheptadecanoyllipoteichoic acid (n=24), linked, unsubstituted + 0.0018061 Anteisoheptadecanoyllipoteichoic acid (n=24), linked, N-acetyl-D-glucosamine + 0.0018061 Anteisoheptadecanoyllipoteichoic acid (n=24), linked, D-alanine substituted + 0.0018061 Anteisoheptadecanoyllipoteichoic acid (n=24), linked, glucose substituted + 0.26756 L-alanine + 0.0079397 S-Adenosyl-L-methionine + 0.1934 L-arginine + 0.14833 L-asparagine + 0.14833 L-aspartate + 41.2914 ATP + 0.0079397 calcium(2+) + 0.0079397 Chloride + 0.0085871 cardiolipin (tetraoctadecanoyl, n-C18:0) + 0.0085871 cardiolipin (14-methyl-hexadecanoyl, anteiso-C17) + 0.0085871 cardiolipin (15-methyl-hexadecanoyl, iso-C17) + 0.0079397 CoA + 0.0079397 Co2+ + 0.026124 CTP + 0.0079397 Cu2+ + 0.056954 L-cysteine + 0.017928 dATP + 0.0089504 dCTP + 0.0089504 dGTP + DNA replication + 0.017928 dTTP + 0.0079397 FAD + 0.0079397 Fe2+ + 0.0079397 Fe3+ + 0.261 L-glutamine + 0.261 L-glutamate + 0.40933 Glycine + 0.0018061 glycerol teichoic acid (n=45), linked, unsubstituted + 0.0018061 glycerol teichoic acid (n=45), linked, D-ala substituted + 0.0018061 glycerol teichoic acid (n=45), linked, glucose substituted + 0.0079397 Reduced glutathione + 0.042403 GTP + 41.257 H+ + 0.081948 L-histidine + 0.0018061 Isoheptadecanoyllipoteichoic acid (n=24), linked, unsubstituted + 0.0018061 Isoheptadecanoyllipoteichoic acid (n=24), linked, N-acetyl-D-glucosamine + 0.0018061 Isoheptadecanoyllipoteichoic acid (n=24), linked, D-alanine substituted + 0.0018061 Isoheptadecanoyllipoteichoic acid (n=24), linked, glucose substituted + 0.27043 L-isoleucine + 0.0079397 potassium + 0.34746 L-leucine + 0.3237 L-lysine + 0.1135 L-methionine + 0.0079397 magnesium + 0.0079397 Mn2+ + 0.0079397 Menaquinone 8 + 0.0079397 NAD+ + 0.0079397 NADP+ + 0.0085871 phosphatidylethanolamine (dioctadecanoyl, n-C18:0) + 0.0085871 Phosphatidylethanolamine (14-methyl-hexadecanoyl, anteiso-C17) + 0.0085871 Phosphatidylethanolamine (15-methyl-hexadecanoyl, iso-C17) + 0.0085871 Phosphatidylglycerol (dioctadecanoyl, n-C18:0) + 0.0085871 Phosphatidylglycerol (14-methyl-hexadecanoyl, anteiso-C17) + 0.0085871 Phosphatidylglycerol (15-methyl-hexadecanoyl, iso-C17) + 0.17619 L-phenylalanine + 0.0079397 Protoheme + 0.16103 L-proline + Protein biosynthesis + 0.0079397 Putrescine + 0.0079397 Pyridoxal 5-phosphate + 0.0079397 Ubiquinone-8 + 0.0079397 Riboflavin + RNA transcription + 0.21675 L-serine + 0.0079397 Siroheme + 0.0079397 sulfate + 0.0079397 Spermidine + 0.0018061 Stearoyllipoteichoic acid (n=24), linked, unsubstituted + 0.0018061 Stearoyllipoteichoic acid (n=24), linked, N-acetyl-D-glucosamine + 0.0018061 Stearoyllipoteichoic acid (n=24), linked, D-alanine substituted + 0.0018061 Stearoyllipoteichoic acid (n=24), linked, glucose substituted + 0.0018061 minor teichoic acid (acetylgalactosamine glucose phosphate, n=30) + 0.001806 teichuronic acid (GlcA + GalNac, 45 repeating unit) + 0.0079397 5,6,7,8-Tetrahydrofolate + 0.0079397 Thiamine diphosphate + 0.18684 L-threonine + 0.054496 L-tryptophan + 0.11104 L-tyrosine + 0.0018061 Undecaprenyl diphosphate + 0.001806 UDP-D-glucuronate + 0.028225 UTP + 0.30772 L-valine + 0.0079397 Zinc => 0.0072242 Peptidoglycan polymer (n-1 subunits) + 41.257 ADP + 0.0079397 apoprotein + Produced biomass + 0.0079397 Cobinamide + 0.0079397 5,6-Dimethylbenzimidazole + 45.354 H2O + 41.2491 phosphate + 0.1849 Diphosphate  (cytosol)

12. Trimethylamine N-oxide reductase (menaquinol 8), EC 1.6.6.9
   H+ + Menaquinol 8 + Trimethylamine N-oxide => H2O + Menaquinone 8 + trimethylamine  (cytosol)

13. NADH dehydrogenase (demethylmenaquinone-8 & 0 protons), EC 1.6.5.3
   2-Demethylmenaquinone 8 + H+ + NADH => 2-Demethylmenaquinol 8 + NAD+  (cytosol)
   Genes: (HMPREF0776_RS02190 or HMPREF0776_RS02205) or HMPREF0776_RS12080

14. Trimethylamine N-oxide reductase (demethylmenaquinol 8), EC 1.6.6.9
   2-Demethylmenaquinol 8 + H+ + Trimethylamine N-oxide => 2-Demethylmenaquinone 8 + H2O + trimethylamine  (cytosol)